One subsystem of AGORA2 Escherichia coli NA114, a genome-scale metabolic model of Escherichia coli NA114, version 2.01: 12 reactions and 11 genes.

- 2-Dehydropantoate ⇌ 3-methyl-2-oxobutanoate + formaldehyde in the cytosol. 2 dehydropantoate formaldehyde lyase 3 methyl 2 oxobutanoate forming, encoded by ECNA114_RS25495. MetaNetX MNXR7147.
- 3-methyl-2-oxobutanoate + H2O + 5,10-Methylenetetrahydrofolate → 2-Dehydropantoate + 5,6,7,8-Tetrahydrofolate in the cytosol. 3-methyl-2-oxobutanoate hydroxymethyltransferase (EC 2.1.2.11), encoded by 1033813.3.128.peg. MetaNetX MNXR3626.
- 2-Dehydropantoate + H+ + NADPH → NADP+ + (R)-Pantoate in the cytosol. 2-dehydropantoate 2-reductase (EC 1.1.1.169), encoded by 1033813.3.404.peg.
- beta-alanine + ATP + (R)-Pantoate → AMP + H+ + (R)-Pantothenate + Diphosphate in the cytosol. pantothenate synthase (EC 6.3.2.1), encoded by 1033813.3.127.peg. MetaNetX MNXR4088.
- ATP + (R)-Pantothenate → D-4-Phosphopantothenate + ADP + H+ in the cytosol. Pantothenate Kinase (EC 2.7.1.33), encoded by ECNA114_RS27540 or ECNA114_RS27540. Rhea 16376; KEGG R03018; MetaNetX MNXR103050.
- D-4-Phosphopantothenate + ATP + L-cysteine → N-((R)-4-Phosphopantothenoyl)-L-cysteine + AMP + H+ + Diphosphate in the cytosol. Phosphopantothenate-Cysteine Ligase (EC 6.3.2.-, 6.3.2.5), encoded by ECNA114_RS10420. Rhea 25159; KEGG R04230; MetaNetX MNXR103120.
- N-((R)-4-Phosphopantothenoyl)-L-cysteine + H+ → CO2 + Pantetheine 4-phosphate in the cytosol. Phosphopantothenoylcysteine Decarboxylase (EC 4.1.1.36), encoded by 1033813.3.3819.peg. Rhea 16796; KEGG R03269; MetaNetX MNXR103098.
- ATP + H+ + Pantetheine 4-phosphate → Dephospho-CoA + Diphosphate in the cytosol. Phosphopantetheine Adenylyltransferase (Ec 2.7.7.3), encoded by 1033813.3.3814_15.peg. MetaNetX MNXR4514.
- ATP + Dephospho-CoA → ADP + CoA + H+ in the cytosol. Dephospho Coenzyme A Kinase (EC 2.7.1.24), encoded by 1033813.3.96_12.peg. Rhea 18248; KEGG R00130; MetaNetX MNXR97762.
- D-4-Phosphopantothenate + CTP + L-cysteine → N-((R)-4-Phosphopantothenoyl)-L-cysteine + CMP + H+ + Diphosphate in the cytosol. (R)-4-Phosphopantothenate:L-Cysteine Ligase Ec:6.3.2.5, encoded by 1033813.3.3819.peg. MetaNetX MNXR4400.
- apoprotein + CoA → acyl carrier protein + H+ + adenosine 3,5-bismonophosphate(4-) in the cytosol. acyl-carrier protein synthase (EC 2.7.8.7), encoded by ECNA114_RS12005. MetaNetX MNXR81542.
- acyl carrier protein + H2O → apoprotein + H+ + Pantetheine 4-phosphate in the cytosol. [acyl-carrier-protein] phosphodiesterase (EC 3.1.4.14), encoded by ECNA114_RS02575. MetaNetX MNXR81549.

Subsystem: CoA synthesis